Vitamin B6 metabolism in Blautia nov ERR2230116
Subsystem of AGORA2 Blautia nov ERR2230116, a genome-scale metabolic model of Blautia nov ERR2230116, version 2.01. It holds 7 reactions and 6 genes.

- D-Erythrose 4-phosphate + H2O + NAD+ <=> 4-Phospho-D-erythronate + 2 H+ + NADH in the cytosol. Erythrose 4-phosphate dehydrogenase (EC 1.2.1.72), encoded by ERR2230116.contigs.RAST.CDS.2988.
- Glyceraldehyde 3-phosphate + L-glutamine + D-ribulose 5-phosphate(2-) => L-glutamate + 3 H2O + H+ + phosphate + Pyridoxal 5-phosphate in the cytosol. Pyridoxine biosynthesis glutamine amidotransferase (EC 2.4.2.-), encoded by ERR2230116.contigs.RAST.CDS.2319 or ERR2230116.contigs.RAST.CDS.2320.
- L-glutamate + 2-Oxo-3-hydroxy-4-phosphobutanoate <=> 2-Oxoglutarate + O-Phospho-4-hydroxy-L-threonine in the cytosol. O-Phospho-4-hydroxy-L-threonine:2-oxoglutarate aminotransferase (EC 2.6.1.52), encoded by ERR2230116.contigs.RAST.CDS.2932.
- H2O + O-Phospho-4-hydroxy-L-threonine => 4-Hydroxy-L-threonine + phosphate in the cytosol. 4-Hydroxy-L-threonine synthase (EC 4.2.3.1), encoded by ERR2230116.contigs.RAST.CDS.1779.
- ATP + Pyridoxamine => ADP + H+ + Pyridoxamine 5-phosphate in the cytosol. Pyridoxamine Kinase (EC 2.7.1.35), encoded by ERR2230116.contigs.RAST.CDS.1827.
- ATP + Pyridoxal => ADP + H+ + Pyridoxal 5-phosphate in the cytosol. Pyridoxal Kinase (EC 2.7.1.35), encoded by ERR2230116.contigs.RAST.CDS.1827.
- ATP + Pyridoxine => ADP + H+ + Pyridoxine 5-phosphate in the cytosol. Pyridoxine Kinase (EC 2.7.1.35), encoded by ERR2230116.contigs.RAST.CDS.1827.